One subsystem of AGORA2 Escherichia coli KTE117, a genome-scale metabolic model of Escherichia coli KTE117, version 2.01: 23 reactions and 42 genes.

reaction | equation | compartment | EC | gene rule | PMID
arabinose-5-phosphate isomerase | D-ribulose 5-phosphate(2-) <-> D-Arabinose 5-phosphate | cytosol | 5.3.1.13 | WIG_RS06045 or WIG_RS07895 | -
altronate hydrolase | D-Altronate -> 2-Dehydro-3-deoxy-D-gluconate + Water | cytosol | 4.2.1.7 | WP_001199376.1 or WIG_RS06550 | -
2-dehydro-3-deoxygluconokinase | 2-Dehydro-3-deoxy-D-gluconate + ATP -> 2-Dehydro-3-deoxy-D-gluconate 6-phosphate + ADP + proton | cytosol | 2.7.1.178, 2.7.1.45 | WIG_RS04445 | -
2-deoxy-D-gluconate 3-dehydrogenase | 2-Dehydro-3-deoxy-D-gluconate + Nicotinamide adenine dinucleotide <-> 2,5-Diketo-3-deoxy-D-gluconate + proton + Nicotinamide adenine dinucleotide - reduced | cytosol | - | WIG_RS07900 or WP_000603529.1 | -
L-arabinose isomerase | L-arabinose <-> L-Ribulose | cytosol | 5.3.1.4 | (WP_000151734.1 or WIG_RS21535) or (WIG_RS13650 or WIG_RS11535 or WP_001613142.1) | -
2-deoxy-D-gluconate 3-dehydrogenase | 2-Deoxy-D-gluconate + Nicotinamide adenine dinucleotide <-> 3-Dehydro-2-deoxy-D-gluconate + proton + Nicotinamide adenine dinucleotide - reduced | cytosol | - | WIG_RS07900 or WP_000603529.1 | -
D ribose aldose ketose isomerase | D-ribose <-> D-ribulose | cytosol | - | WIG_RS15765 | -
L-Galactono-1,4-lactone:oxygen 3-oxidoreductase | L-Galactono-1,4-lactone + O2 <-> L-ascorbate + Hydrogen peroxide + proton | cytosol | - | WP_001612083.1 | -
ATP:D-galacturonate 1-phosphotransferase | ATP + D-Galacturonate <-> ADP + D-Galacturonate 1-phosphate | cytosol | - | WP_001295424.1 | -
glucuronate isomerase (D-glucuronate) | D-glucuronate <-> D-Fructuronate | cytosol | 5.3.1.12 | (WIG_RS06545 or WP_000187442.1) or WP_001613346.1 | -
Mannonate oxidoreductase | D-Mannonate + Nicotinamide adenine dinucleotide <-> D-Fructuronate + proton + Nicotinamide adenine dinucleotide - reduced | cytosol | 1.1.1.57 | (WIG_RS00545 or WIG_RS14060) or WP_001612266.1 | -
glucuronate isomerase (D-galacturonate) | D-Galacturonate <-> D-Tagaturonate | cytosol | 5.3.1.12 | (WIG_RS06545 or WP_000187442.1) or WP_001613346.1 | -
tagaturonate reductase | D-Altronate + Nicotinamide adenine dinucleotide <-> proton + Nicotinamide adenine dinucleotide - reduced + D-Tagaturonate | cytosol | 1.1.1.58 | WIG_RS14210 or WP_000854633.1 | -
3-keto-L-gulonate 6-phosphate decarboxylase | 3-keto-L-gulonate-6-phosphate + proton -> Carbon dioxide + L-Xylulose 5-phosphate | cytosol | 4.1.1.85 | WIG_RS01185 | -
L-ribulose-5-phosphate 3-epimerase | L-Ribulose 5-phosphate <-> L-Xylulose 5-phosphate | cytosol | 5.1.3.22, 5.-.-.- | 1169378.3.3506_38.peg or 1169378.3.4358_37.peg | -
lacaldehyde reductase (R-propane-1,2-diol forming) | proton + (R)-lactaldehyde + Nicotinamide adenine dinucleotide - reduced <-> (R)-propane-1,2-diol + Nicotinamide adenine dinucleotide | cytosol | 1.1.1.77 | WP_001613715.1 or WIG_RS08110 | -
D-mannonate hydrolyase | D-Mannonate -> 2-Dehydro-3-deoxy-D-gluconate + Water | cytosol | 4.2.1.8 | WP_000438582.1 or WIG_RS00550 | -
ATP:D-ribulose-5-phosphate 1-phosphotransferase | ATP + D-ribulose 5-phosphate(2-) <-> ADP + proton + D-Ribulose 1,5-bisphosphate | cytosol | 2.7.1.19 | WP_001274680.1 or WIG_RS21895 | -
L-ribulose-phosphate 4-epimerase | L-Ribulose 5-phosphate <-> D-xylulose 5-phosphate(2-) | cytosol | 5.1.3.4 | WIG_RS21540 or WP_000888668.1 | -
Rhamnulokinase | ATP + L-xylulose <-> ADP + proton + L-Xylulose 1-phosphate | cytosol | 2.7.1.5 | WIG_RS02675 or WP_001612106.1 | -
UDP-glucose 4,6-hydro-lyase (UDP-4-dehydro-6-deoxy-D-glucose-forming) | UDPglucose <-> Water + UDP-4-dehydro-6-deoxy-D-glucose | cytosol | - | WIG_RS00550 or WP_000438582.1 | -
UDPglucoseNAD+ oxidoreductase | Water + 2 Nicotinamide adenine dinucleotide + UDPglucose <-> 3 proton + 2 Nicotinamide adenine dinucleotide - reduced + UDP-D-glucuronate | cytosol | 1.1.1.22 | WIG_RS11625 or WP_000704797.1 | -
xylose isomerase | aldehydo-D-xylose <-> D-xylulose | cytosol | 5.3.1.5 | (WP_001149592.1 or WIG_RS04250) or (WP_000789986.1 or WIG_RS02060) | -

Subsystem: Pentose and glucuronate interconversions